C5-Branched dibasic acid metabolism - Leuconostoc mesenteroides subsp. mesenteroides J18
KEGG pathway lmm00660
Organism: Leuconostoc mesenteroides subsp. mesenteroides J18 (Prokaryotes > Bacteria > Bacilli > Leuconostoc)
The steps and any description are KEGG's general ones. This genome's genes are matched to them by orthology.
Class: Metabolism > Carbohydrate metabolism

Isoleucine biosynthesis, pyruvate => 2-oxobutanoate (module M00535, partly present):
(1) Pyruvate => (R)-2-Methylmalate. Reaction R07399. No gene is listed for this step.
(2) (R)-2-Methylmalate <=> 2-Methylmaleate. (R)-2-Methylmalate <=> 2-Methylmaleate + H2O (R03896, EC 4.2.1.35). Catalysed by 3-isopropylmalate/(R)-2-methylmalate dehydratase large subunit: MI1_08915; 3-isopropylmalate/(R)-2-methylmalate dehydratase small subunit: leuD (MI1_08910).
(3) 2-Methylmaleate <=> D-erythro-3-Methylmalate. 2-Methylmaleate + H2O <=> D-erythro-3-Methylmalate (R03898, EC 4.2.1.35). Catalysed by 3-isopropylmalate/(R)-2-methylmalate dehydratase large subunit: MI1_08915; 3-isopropylmalate/(R)-2-methylmalate dehydratase small subunit: leuD.
(4) D-erythro-3-Methylmalate <=> 2-Oxobutanoate. 2-Oxobutanoate + CO2 + NADH + H+ <=> D-erythro-3-Methylmalate + NAD+ (R00994, EC 1.1.1.85). Catalysed by 3-isopropylmalate dehydrogenase: MI1_08920.

Further reactions:
Pyruvate => (S)-2-Acetolactate. (S)-2-Acetolactate + CO2 <=> 2 Pyruvate (R00226, EC 2.2.1.6). Catalysed by acetolactate synthase I/II/III large subunit: MI1_02320, MI1_08560; acetolactate synthase I/III small subunit: MI1_08555.
(S)-2-Acetolactate => (R)-Acetoin. (S)-2-Acetolactate <=> (R)-Acetoin + CO2 (R02948, EC 4.1.1.5). Catalysed by acetolactate decarboxylase: MI1_02455, MI1_04495.

Compounds on the reference map, across all species:
Pyruvate; Acetyl-CoA; L-Glutamate; 2-Oxoglutarate; Acetate; Glyoxylate; Propanoyl-CoA; 2-Oxobutanoate; cis-Aconitate; Itaconate; Itaconyl-CoA; 4-Methylene-L-glutamate; (R)-Acetoin; (3S)-Citramalyl-CoA; 4-Methylene-L-glutamine; Mesaconate; 2-Methylmaleate; trans-Aconitate; (R)-2-Methylmalate; (S)-2-Methylmalate; 2-Hydroxyglutarate; Propanoyl phosphate; L-threo-3-Methylaspartate; (S)-2-Acetolactate; L-erythro-3-Methylmalyl-CoA; 2-Methylfumaryl-CoA; L-threo-3-Methylmalate; Methyloxaloacetate; D-threo-3-Methylmalate; D-erythro-3-Methylmalate; Parapyruvate; 4-Hydroxy-4-methylglutamate; 4-Methylene-2-oxoglutarate; 4-Methyl-L-glutamate; 2-Hydroxyparaconate

Related pathways:
Glycolysis / Gluconeogenesis; Citrate cycle (TCA cycle); Alanine, aspartate and glutamate metabolism; Valine, leucine and isoleucine biosynthesis; Pyruvate metabolism; Propanoate metabolism; Nicotinate and nicotinamide metabolism
